A KEGG organism pathway
Organism: Bifidobacterium animalis RH (Prokaryotes > Bacteria > Actinomycetota > Bifidobacterium)
The steps and any description are KEGG's general ones. This genome's genes are matched to them by orthology.

Reactions:
  Propanoyl-CoA => (S)-Methylmalonyl-CoA. ATP + Propanoyl-CoA + HCO3- <=> ADP + Orthophosphate + (S)-Methylmalonyl-CoA (R01859, EC 6.4.1.3). Catalysed by propionyl-CoA carboxylase beta subunit: EN10_01605; acetyl-CoA/propionyl-CoA/long-chain acyl-CoA carboxylase, biotin carboxylase, biotin carboxyl carrier protein: EN10_00725, EN10_01600.
  (Z)-But-2-ene-1,2,3-tricarboxylate <=> (2S,3R)-3-Hydroxybutane-1,2,3-tricarboxylate. (2S,3R)-3-Hydroxybutane-1,2,3-tricarboxylate <=> (Z)-But-2-ene-1,2,3-tricarboxylate + H2O (R04425, EC 4.2.1.99). Catalysed by aconitate hydratase A / 2-methylisocitrate dehydratase: acnA (EN10_05750).
  Propanoyl phosphate <=> Propanoyl-CoA. Propanoyl-CoA + Orthophosphate <=> Propanoyl phosphate + CoA (R00921, EC 2.3.1.8). Catalysed by phosphate acetyltransferase: EN10_04930.
  2-Oxobutanoate <=> Propanoyl-CoA. 2-Oxobutanoate + CoA <=> Propanoyl-CoA + Formate (R06987, EC 2.3.1.54). Catalysed by formate C-acetyltransferase: EN10_05485.
  Enzyme N6-(dihydrolipoyl)lysine => Enzyme N6-(lipoyl)lysine. Enzyme N6-(dihydrolipoyl)lysine + NAD+ <=> Enzyme N6-(lipoyl)lysine + NADH + H+ (R07618, EC 1.8.1.4). Catalysed by dihydrolipoyl dehydrogenase: EN10_03560.
  Propanoate <=> Propanoyl phosphate. ATP + Propanoate <=> ADP + Propanoyl phosphate (R01353, EC 2.7.2.1). Catalysed by acetate kinase: EN10_04935.
  Acetyl-CoA => Malonyl-CoA. ATP + Acetyl-CoA + HCO3- <=> ADP + Orthophosphate + Malonyl-CoA (R00742, EC 6.4.1.2). Catalysed by acetyl-CoA/propionyl-CoA/long-chain acyl-CoA carboxylase, biotin carboxylase, biotin carboxyl carrier protein: EN10_00725, EN10_01600.
  Succinate <=> Succinyl-CoA. ATP + Succinate + CoA <=> ADP + Orthophosphate + Succinyl-CoA (R00405, EC 6.2.1.5). Catalysed by succinyl-CoA synthetase alpha subunit: EN10_04135; succinyl-CoA synthetase beta subunit: EN10_04140.
  2-Hydroxybutanoic acid <=> 2-Oxobutanoate. 2-Hydroxybutanoic acid + NAD+ <=> 2-Oxobutanoate + NADH + H+ (R01000, EC 1.1.1.27). Catalysed by L-lactate dehydrogenase: EN10_01630, EN10_06165.

The pathway described above: Propanoate metabolism - Bifidobacterium animalis RH
KEGG pathway banm00640
Class: Metabolism > Carbohydrate metabolism
